Pathway: Fructose and mannose metabolism - Lactococcus lactis subsp. lactis Il1403
KEGG pathway lla00051
Organism: Lactococcus lactis subsp. lactis Il1403 (Prokaryotes > Bacteria > Bacilli > Lactococcus)
The steps and any description are KEGG's general ones. This genome's genes are matched to them by orthology.
Class: Metabolism > Carbohydrate metabolism

Reactions:
D-Fructose 6-phosphate <=> D-Mannose 6-phosphate. D-Mannose 6-phosphate <=> D-Fructose 6-phosphate (R00772, EC 5.3.1.8). Catalysed by mannose-6-phosphate isomerase: pmi (L179409).
D-Fructose => D-Fructose 6-phosphate. ATP + D-Fructose <=> ADP + D-Fructose 6-phosphate (R00760, EC 2.7.1.4). Catalysed by fructokinase: scrK (L117718).
D-Fructose 6-phosphate => D-Fructose 1,6-bisphosphate. ATP + D-Fructose 6-phosphate <=> ADP + D-Fructose 1,6-bisphosphate (R00756, EC 2.7.1.11). Catalysed by 6-phosphofructokinase 1: pfk (L0002).
D-Fructose 1,6-bisphosphate => D-Fructose 6-phosphate. D-Fructose 1,6-bisphosphate + H2O <=> D-Fructose 6-phosphate + Orthophosphate (R00762, EC 3.1.3.11). Catalysed by fructose-1,6-bisphosphatase III: fbp (L54021).
D-Fructose 1,6-bisphosphate <=> D-Glyceraldehyde 3-phosphate. D-Fructose 1,6-bisphosphate <=> Glycerone phosphate + D-Glyceraldehyde 3-phosphate (R01068, EC 4.1.2.13). Catalysed by fructose-bisphosphate aldolase, class II: fbaA (L0009).
D-Glyceraldehyde 3-phosphate <=> Glycerone phosphate (R01015, EC 5.3.1.1). Catalysed by triosephosphate isomerase (TIM): tpiA (L0006).
D-Fructose 1-phosphate <=> Glycerone phosphate + D-Glyceraldehyde (R02568, EC 4.1.2.13). Catalysed by fructose-bisphosphate aldolase, class II: fbaA.
D-Fructose 1-phosphate => D-Fructose 1,6-bisphosphate. ATP + D-Fructose 1-phosphate <=> ADP + D-Fructose 1,6-bisphosphate (R13203, EC 2.7.1.56). Catalysed by 1-phosphofructokinase: lacC (L0032).
D-Fructose => D-Fructose 1-phosphate. Protein N(pi)-phospho-L-histidine + D-Fructose <=> Protein histidine + D-Fructose 1-phosphate (R03232, EC 2.7.1.202). Catalysed by fructose PTS system EIIBC or EIIC component: fruA (L185031).
D-Mannose => D-Mannose 6-phosphate. Protein N(pi)-phospho-L-histidine + D-Mannose <=> Protein histidine + D-Mannose 6-phosphate (R02630, EC 2.7.1.191). Catalysed by mannose PTS system EIIAB component: ptnAB (L1762179); mannose PTS system EIIC component: ptnC (L146623); mannose PTS system EIID component: ptnD (L147466).
alpha-D-Glucose <=> D-Fructose (R00878, EC 5.3.1.5). Catalysed by xylose isomerase: xylA (L0230).
D-Mannitol 1-phosphate <=> D-Fructose 6-phosphate. D-Mannitol 1-phosphate + NAD+ <=> D-Fructose 6-phosphate + NADH + H+ (R00758, EC 1.1.1.17). Catalysed by mannitol-1-phosphate 5-dehydrogenase: mtlD (L33416).
Mannitol => D-Mannitol 1-phosphate. Protein N(pi)-phospho-L-histidine + Mannitol <=> Protein histidine + D-Mannitol 1-phosphate (R02704, EC 2.7.1.197). Catalysed by mannitol PTS system EIIA component: mtlF (L32907).
